AGORA2 Staphylococcus epidermidis RP62A: Tryptophan metabolism
Organism: Staphylococcus epidermidis RP62A
14 reactions and 21 genes.

- 2 Acetyl-CoA ⇌ Acetoacetyl-CoA + CoA in the cytosol. Acetyl Coenzyme A C-Acetyltransferase (EC 2.3.1.9), encoded by (SERP_RS00330 or SERP_RS01295) or (SERP_RS00330 or SERP_RS01295 or WP_002445760.1).
- 2-aminomuconate(2-) + H2O + H+ + NADPH → 2-oxoadipate(2-) + NADP+ + Ammonium in the cytosol. 2-Aminomuconate Reductase (EC 1.5.1.-), encoded by WP_002438089.1.
- chorismate + L-glutamine → anthranilate + L-glutamate + H+ + Pyruvate in the cytosol. anthranilate synthase (EC 4.1.3.27), encoded by 176279.9.915_1.peg or 176279.9.916_2.peg.
- anthranilate + 5-Phospho-alpha-D-ribose 1-diphosphate → Diphosphate + N-(5-Phospho-D-ribosyl)anthranilate in the cytosol. anthranilate phosphoribosyltransferase (EC 2.4.2.18), encoded by 176279.9.917_5.peg.
- N-(5-Phospho-D-ribosyl)anthranilate ⇌ 1-(2-Carboxyphenylamino)-1-deoxy-D-ribulose 5-phosphate in the cytosol. phosphoribosylanthranilate isomerase (EC 5.3.1.24), encoded by 176279.9.919_6.peg.
- 1-(2-Carboxyphenylamino)-1-deoxy-D-ribulose 5-phosphate + H+ → C-(3-Indolyl)-glycerol 3-phosphate + CO2 + H2O in the cytosol. indole-3-glycerol-phosphate synthase (EC 4.1.1.48), encoded by 176279.9.918_9.peg.
- C-(3-Indolyl)-glycerol 3-phosphate + L-serine → Glyceraldehyde 3-phosphate + H2O + L-tryptophan in the cytosol. tryptophan synthase (indoleglycerol phosphate) (EC 4.2.1.20), encoded by 176279.9.920_11.peg or 176279.9.921_10.peg.
- C-(3-Indolyl)-glycerol 3-phosphate ⇌ Glyceraldehyde 3-phosphate + Indole in the cytosol. (1S,2R)-1-C-(indol-3-yl)glycerol 3-phosphate (EC 4.2.1.20), encoded by (SERP_RS04725 and SERP_RS04730) or SERP_RS06095.
- Indole + L-serine → H2O + L-tryptophan in the cytosol. tryptophan synthase (indole) (EC 4.2.1.122, 4.2.1.20), encoded by (SERP_RS04730 and SERP_RS04725) or SERP_RS06095.
- chorismate + Ammonium → anthranilate + H2O + H+ + Pyruvate in the cytosol. anthranilate synthase 2 (EC 4.1.3.27), encoded by SERP_RS04700 and SERP_RS04705.
- 5-(beta-Formylethyl)-4,6-dihydroxypicolinate + H2O + NADP+ ⇌ 5-(beta-Carboxyethyl)-4,6-dihydroxypicolinate + 2 H+ + NADPH in the cytosol. 5-(2-Formylethyl)-4,6-dihydroxypicolinate: NADP+ Oxidoreductase, encoded by SERP_RS04830 or WP_002446405.1.
- 5-(beta-Formylethyl)-4,6-dihydroxypicolinate + H2O + NAD+ ⇌ 5-(beta-Carboxyethyl)-4,6-dihydroxypicolinate + 2 H+ + NADH in the cytosol. 5-(2-Formylethyl)-4,6-dihydroxypicolinate: NAD+ Oxidoreductase, encoded by WP_002446405.1 or SERP_RS04830.
- 2 3-hydroxyanthranilate + 4 O2 → Cinnavalininate + 2 Hydrogen peroxide + 4 H+ + 2 superoxide in the cytosol. Catalase (EC 1.11.1.6), encoded by EQW00_RS07585 [WP_001831169.1] or SERP_RS04545.
- cis,cis-2-amino-3-(3-oxoprop-1-enyl)but-2-enedioate + H+ → 2-aminomuconate 6-semialdehyde(1-) + CO2 in the cytosol. Picolinic Acid Decarboxylase (EC 4.1.1.45), encoded by WP_002469572.1.

Genes: SERP_RS00330, SERP_RS01295, WP_002445760.1, WP_002438089.1, 176279.9.917_5.peg, 176279.9.915_1.peg, 176279.9.916_2.peg, SERP_RS04700, SERP_RS04705, SERP_RS04830, WP_002446405.1, EQW00_RS07585, SERP_RS04545, 176279.9.918_9.peg, WP_002469572.1, 176279.9.919_6.peg, 176279.9.920_11.peg, 176279.9.921_10.peg, SERP_RS04730, SERP_RS04725, SERP_RS06095